One subsystem of ecModel_batch (SysBioChalmers/EnzymeConstrained_humanModels), a genome-scale metabolic model of Homo sapiens: 425 reactions and 6 genes (part 1 of 2).

1. HMR_0160
   L-carnitine [cytosol] + O-butanoylcarnitine [mitochondria] -> L-carnitine [mitochondria] + O-butanoylcarnitine [cytosol]
   Genes: SLC25A20

2. HMR_0162
   L-carnitine [mitochondria] + L-octanoylcarnitine [cytosol] -> L-carnitine [cytosol] + L-octanoylcarnitine [mitochondria]
   Genes: SLC25A20

3. HMR_2596
   L-carnitine [cytosol] + O-propanoylcarnitine [mitochondria] -> L-carnitine [mitochondria] + O-propanoylcarnitine [cytosol]
   Genes: SLC25A20 or SLC25A29

4. HMR_2592
   L-carnitine [mitochondria] + O-acetylcarnitine [cytosol] -> L-carnitine [cytosol] + O-acetylcarnitine [mitochondria]
   Genes: SLC25A20 or SLC25A29

5. HMR 2603
   dodecanoylcarnitine [mitochondria] + L-carnitine [cytosol] -> dodecanoylcarnitine [cytosol] + L-carnitine [mitochondria]
   Genes: SLC25A20 or SLC25A29 or SLC22A4

6. (reversible)
   dodecanoylcarnitine [cytosol] + L-carnitine [mitochondria] -> dodecanoylcarnitine [mitochondria] + L-carnitine [cytosol]
   Genes: SLC25A20 or SLC25A29 or SLC22A4

7. (arm)
   CoA + dodecanoylcarnitine -> pmet_HMR_2604  (mitochondria)
   Genes: CRAT or CPT2

8. (No1)
   7.215e-06 prot_P43155 [extracellular] + pmet_HMR_2604 [mitochondria] -> lauroyl-CoA [mitochondria] + L-carnitine [mitochondria]
   Genes: CRAT

9. (reversible) (arm)
   lauroyl-CoA + L-carnitine -> pmet_HMR_2604_REV  (mitochondria)
   Genes: CRAT or CPT2

10. (reversible) (No1)
   7.215e-06 prot_P43155 [extracellular] + pmet_HMR_2604_REV [mitochondria] -> CoA [mitochondria] + dodecanoylcarnitine [mitochondria]
   Genes: CRAT

11. (reversible) (No2)
   0.0057438 prot_P23786 [extracellular] + pmet_HMR_2604_REV [mitochondria] -> CoA [mitochondria] + dodecanoylcarnitine [mitochondria]
   Genes: CPT2

12. HMR_2600
   L-carnitine [mitochondria] + malonyl-carnitin [cytosol] -> L-carnitine [cytosol] + malonyl-carnitin [mitochondria]
   Genes: SLC25A20 or SLC25A29 or SLC22A4

13. HMR_2606
   L-carnitine [cytosol] + tridecanoylcarnitine [mitochondria] -> L-carnitine [mitochondria] + tridecanoylcarnitine [cytosol]
   Genes: SLC25A20 or SLC25A29 or SLC22A4

14. HMR 2667
   (9E)-octadecenoylcarnitine [cytosol] + L-carnitine [mitochondria] -> (9E)-octadecenoylcarnitine [mitochondria] + L-carnitine [cytosol]
   Genes: SLC25A20 or SLC25A29 or SLC22A4

15. (reversible)
   (9E)-octadecenoylcarnitine [mitochondria] + L-carnitine [cytosol] -> (9E)-octadecenoylcarnitine [cytosol] + L-carnitine [mitochondria]
   Genes: SLC25A20 or SLC25A29 or SLC22A4

16. HMR 2673
   (6Z,9Z)-octadecadienoylcarnitine [cytosol] + L-carnitine [mitochondria] -> (6Z,9Z)-octadecadienoylcarnitine [mitochondria] + L-carnitine [cytosol]
   Genes: SLC25A20 or SLC25A29 or SLC22A4

17. (reversible)
   (6Z,9Z)-octadecadienoylcarnitine [mitochondria] + L-carnitine [cytosol] -> (6Z,9Z)-octadecadienoylcarnitine [cytosol] + L-carnitine [mitochondria]
   Genes: SLC25A20 or SLC25A29 or SLC22A4

18. HMR 2691
   (8Z,11Z)-eicosadienoylcarnitine [cytosol] + L-carnitine [mitochondria] -> (8Z,11Z)-eicosadienoylcarnitine [mitochondria] + L-carnitine [cytosol]
   Genes: SLC25A20 or SLC25A29 or SLC22A4

19. (reversible)
   (8Z,11Z)-eicosadienoylcarnitine [mitochondria] + L-carnitine [cytosol] -> (8Z,11Z)-eicosadienoylcarnitine [cytosol] + L-carnitine [mitochondria]
   Genes: SLC25A20 or SLC25A29 or SLC22A4

20. HMR 2695
   (5Z,8Z,11Z)-eicosatrienoylcarnitine [cytosol] + L-carnitine [mitochondria] -> (5Z,8Z,11Z)-eicosatrienoylcarnitine [mitochondria] + L-carnitine [cytosol]
   Genes: SLC25A20 or SLC25A29 or SLC22A4

21. (reversible)
   (5Z,8Z,11Z)-eicosatrienoylcarnitine [mitochondria] + L-carnitine [cytosol] -> (5Z,8Z,11Z)-eicosatrienoylcarnitine [cytosol] + L-carnitine [mitochondria]
   Genes: SLC25A20 or SLC25A29 or SLC22A4

22. HMR 2715
   (6Z,9Z,12Z,15Z)-octadecatetraenoylcarnitine [cytosol] + L-carnitine [mitochondria] -> (6Z,9Z,12Z,15Z)-octadecatetraenoylcarnitine [mitochondria] + L-carnitine [cytosol]
   Genes: SLC25A20 or SLC25A29 or SLC22A4

23. (reversible)
   (6Z,9Z,12Z,15Z)-octadecatetraenoylcarnitine [mitochondria] + L-carnitine [cytosol] -> (6Z,9Z,12Z,15Z)-octadecatetraenoylcarnitine [cytosol] + L-carnitine [mitochondria]
   Genes: SLC25A20 or SLC25A29 or SLC22A4

24. HMR 2718
   (8Z,11Z,14Z,17Z)-eicosatetraenoylcarnitine [cytosol] + L-carnitine [mitochondria] -> (8Z,11Z,14Z,17Z)-eicosatetraenoylcarnitine [mitochondria] + L-carnitine [cytosol]
   Genes: SLC25A20 or SLC25A29 or SLC22A4

25. (reversible)
   (8Z,11Z,14Z,17Z)-eicosatetraenoylcarnitine [mitochondria] + L-carnitine [cytosol] -> (8Z,11Z,14Z,17Z)-eicosatetraenoylcarnitine [cytosol] + L-carnitine [mitochondria]
   Genes: SLC25A20 or SLC25A29 or SLC22A4

26. HMR 2722
   (5Z,8Z,11Z,14Z,17Z)-eicosapentaenoylcarnitine [cytosol] + L-carnitine [mitochondria] -> (5Z,8Z,11Z,14Z,17Z)-eicosapentaenoylcarnitine [mitochondria] + L-carnitine [cytosol]
   Genes: SLC25A20 or SLC25A29 or SLC22A4

27. (reversible)
   (5Z,8Z,11Z,14Z,17Z)-eicosapentaenoylcarnitine [mitochondria] + L-carnitine [cytosol] -> (5Z,8Z,11Z,14Z,17Z)-eicosapentaenoylcarnitine [cytosol] + L-carnitine [mitochondria]
   Genes: SLC25A20 or SLC25A29 or SLC22A4

28. HMR 2727
   (7Z,10Z,13Z,16Z,19Z)-docosapentaenoylcarnitine [cytosol] + L-carnitine [mitochondria] -> (7Z,10Z,13Z,16Z,19Z)-docosapentaenoylcarnitine [mitochondria] + L-carnitine [cytosol]
   Genes: SLC25A20 or SLC25A29 or SLC22A4

29. (reversible)
   (7Z,10Z,13Z,16Z,19Z)-docosapentaenoylcarnitine [mitochondria] + L-carnitine [cytosol] -> (7Z,10Z,13Z,16Z,19Z)-docosapentaenoylcarnitine [cytosol] + L-carnitine [mitochondria]
   Genes: SLC25A20 or SLC25A29 or SLC22A4

30. HMR 2734
   (11Z,14Z,17Z)-eicosatrienoylcarnitine [cytosol] + L-carnitine [mitochondria] -> (11Z,14Z,17Z)-eicosatrienoylcarnitine [mitochondria] + L-carnitine [cytosol]
   Genes: SLC25A20 or SLC25A29 or SLC22A4

31. (reversible)
   (11Z,14Z,17Z)-eicosatrienoylcarnitine [mitochondria] + L-carnitine [cytosol] -> (11Z,14Z,17Z)-eicosatrienoylcarnitine [cytosol] + L-carnitine [mitochondria]
   Genes: SLC25A20 or SLC25A29 or SLC22A4

32. HMR 2737
   13,16,19-docosatrienoylcarnitine [cytosol] + L-carnitine [mitochondria] -> 13,16,19-docosatrienoylcarnitine [mitochondria] + L-carnitine [cytosol]
   Genes: SLC25A20 or SLC25A29 or SLC22A4

33. (reversible)
   13,16,19-docosatrienoylcarnitine [mitochondria] + L-carnitine [cytosol] -> 13,16,19-docosatrienoylcarnitine [cytosol] + L-carnitine [mitochondria]
   Genes: SLC25A20 or SLC25A29 or SLC22A4

34. HMR 2740
   10,13,16,19-docosatetraenoylcarnitine [cytosol] + L-carnitine [mitochondria] -> 10,13,16,19-docosatetraenoylcarnitine [mitochondria] + L-carnitine [cytosol]
   Genes: SLC25A20 or SLC25A29 or SLC22A4

35. (reversible)
   10,13,16,19-docosatetraenoylcarnitine [mitochondria] + L-carnitine [cytosol] -> 10,13,16,19-docosatetraenoylcarnitine [cytosol] + L-carnitine [mitochondria]
   Genes: SLC25A20 or SLC25A29 or SLC22A4

36. HMR 2764
   (4Z,7Z,10Z,13Z,16Z)-docosapentaenoylcarnitine [cytosol] + L-carnitine [mitochondria] -> (4Z,7Z,10Z,13Z,16Z)-docosapentaenoylcarnitine [mitochondria] + L-carnitine [cytosol]
   Genes: SLC25A20 or SLC25A29 or SLC22A4

37. (reversible)
   (4Z,7Z,10Z,13Z,16Z)-docosapentaenoylcarnitine [mitochondria] + L-carnitine [cytosol] -> (4Z,7Z,10Z,13Z,16Z)-docosapentaenoylcarnitine [cytosol] + L-carnitine [mitochondria]
   Genes: SLC25A20 or SLC25A29 or SLC22A4

38. HMR 2772
   (13Z,16Z)-docosadienoylcarnitine [cytosol] + L-carnitine [mitochondria] -> (13Z,16Z)-docosadienoylcarnitine [mitochondria] + L-carnitine [cytosol]
   Genes: SLC25A20 or SLC25A29 or SLC22A4

39. (reversible)
   (13Z,16Z)-docosadienoylcarnitine [mitochondria] + L-carnitine [cytosol] -> (13Z,16Z)-docosadienoylcarnitine [cytosol] + L-carnitine [mitochondria]
   Genes: SLC25A20 or SLC25A29 or SLC22A4

40. HMR 2775
   10,13,16-docosatrienoylcarnitine [cytosol] + L-carnitine [mitochondria] -> 10,13,16-docosatrienoylcarnitine [mitochondria] + L-carnitine [cytosol]
   Genes: SLC25A20 or SLC25A29 or SLC22A4

41. (reversible)
   10,13,16-docosatrienoylcarnitine [mitochondria] + L-carnitine [cytosol] -> 10,13,16-docosatrienoylcarnitine [cytosol] + L-carnitine [mitochondria]
   Genes: SLC25A20 or SLC25A29 or SLC22A4

42. HMR_3519
   4(R),8-dimethyl-nonanoyl-CoA + L-carnitine -> 4,8-dimethylnonanoylcarnitine + CoA  (mitochondria)

43. (reversible)
   4,8-dimethylnonanoylcarnitine + CoA -> 4(R),8-dimethyl-nonanoyl-CoA + L-carnitine  (mitochondria)

44. (reversible)
   L-carnitine [mitochondria] + O-butanoylcarnitine [cytosol] -> L-carnitine [cytosol] + O-butanoylcarnitine [mitochondria]
   Genes: SLC25A20

45. HMR 2609
   L-carnitine [cytosol] + tetradecanoylcarnitine [mitochondria] -> L-carnitine [mitochondria] + tetradecanoylcarnitine [cytosol]
   Genes: SLC25A20 or SLC25A29 or SLC22A4

46. (reversible)
   L-carnitine [mitochondria] + O-propanoylcarnitine [cytosol] -> L-carnitine [cytosol] + O-propanoylcarnitine [mitochondria]
   Genes: SLC25A20 or SLC25A29

47. HMR_2612
   L-carnitine [cytosol] + tetradecenoylcarnitine(5) [mitochondria] -> L-carnitine [mitochondria] + tetradecenoylcarnitine(5) [cytosol]
   Genes: SLC25A20 or SLC25A29 or SLC22A4

48. (reversible)
   L-carnitine [mitochondria] + tridecanoylcarnitine [cytosol] -> L-carnitine [cytosol] + tridecanoylcarnitine [mitochondria]
   Genes: SLC25A20 or SLC25A29 or SLC22A4

49. HMR_2616
   L-carnitine [cytosol] + tetradecenoylcarnitine(7) [mitochondria] -> L-carnitine [mitochondria] + tetradecenoylcarnitine(7) [cytosol]
   Genes: SLC25A20 or SLC25A29 or SLC22A4

50. (reversible)
   L-carnitine [mitochondria] + tetradecanoylcarnitine [cytosol] -> L-carnitine [cytosol] + tetradecanoylcarnitine [mitochondria]
   Genes: SLC25A20 or SLC25A29 or SLC22A4

51. HMR 2621
   L-carnitine [cytosol] + tetradecenoylcarnitine(9) [mitochondria] -> L-carnitine [mitochondria] + tetradecenoylcarnitine(9) [cytosol]
   Genes: SLC25A20 or SLC25A29 or SLC22A4

52. (reversible)
   L-carnitine [mitochondria] + tetradecenoylcarnitine(5) [cytosol] -> L-carnitine [cytosol] + tetradecenoylcarnitine(5) [mitochondria]
   Genes: SLC25A20 or SLC25A29 or SLC22A4

53. HMR 2624
   L-carnitine [cytosol] + pentadecanoylcarnitine [mitochondria] -> L-carnitine [mitochondria] + pentadecanoylcarnitine [cytosol]
   Genes: SLC25A20 or SLC25A29 or SLC22A4

54. (reversible)
   L-carnitine [mitochondria] + tetradecenoylcarnitine(7) [cytosol] -> L-carnitine [cytosol] + tetradecenoylcarnitine(7) [mitochondria]
   Genes: SLC25A20 or SLC25A29 or SLC22A4

55. HMR_2629
   L-carnitine [cytosol] + L-palmitoylcarnitine [mitochondria] -> L-carnitine [mitochondria] + L-palmitoylcarnitine [cytosol]
   Genes: SLC25A20 or SLC25A29 or SLC22A4

56. (reversible)
   L-carnitine [mitochondria] + tetradecenoylcarnitine(9) [cytosol] -> L-carnitine [cytosol] + tetradecenoylcarnitine(9) [mitochondria]
   Genes: SLC25A20 or SLC25A29 or SLC22A4

57. HMR 2634
   hexadecenoylcarnitine(9) [mitochondria] + L-carnitine [cytosol] -> hexadecenoylcarnitine(9) [cytosol] + L-carnitine [mitochondria]
   Genes: SLC25A20 or SLC25A29 or SLC22A4

58. (reversible)
   hexadecenoylcarnitine(9) [cytosol] + L-carnitine [mitochondria] -> hexadecenoylcarnitine(9) [mitochondria] + L-carnitine [cytosol]
   Genes: SLC25A20 or SLC25A29 or SLC22A4

59. (reversible) (arm)
   CoA + hexadecenoylcarnitine(9) -> pmet_HMR_2635_REV  (mitochondria)
   Genes: CRAT or CPT2

60. (reversible) (No1)
   7.215e-06 prot_P43155 [extracellular] + pmet_HMR_2635_REV [mitochondria] -> 7-hexadecenoyl-CoA [mitochondria] + L-carnitine [mitochondria]
   Genes: CRAT

61. (arm)
   7-hexadecenoyl-CoA + L-carnitine -> pmet_HMR_2635  (mitochondria)
   Genes: CRAT or CPT2

62. (No1)
   7.215e-06 prot_P43155 [extracellular] + pmet_HMR_2635 [mitochondria] -> CoA [mitochondria] + hexadecenoylcarnitine(9) [mitochondria]
   Genes: CRAT

63. (No2)
   0.0057438 prot_P23786 [extracellular] + pmet_HMR_2635 [mitochondria] -> CoA [mitochondria] + hexadecenoylcarnitine(9) [mitochondria]
   Genes: CPT2

64. (reversible)
   L-carnitine [mitochondria] + pentadecanoylcarnitine [cytosol] -> L-carnitine [cytosol] + pentadecanoylcarnitine [mitochondria]
   Genes: SLC25A20 or SLC25A29 or SLC22A4

65. HMR_2638
   L-carnitine [cytosol] + palmitoleoyl-carnitine [mitochondria] -> L-carnitine [mitochondria] + palmitoleoyl-carnitine [cytosol]
   Genes: SLC25A20 or SLC25A29 or SLC22A4

66. (reversible)
   L-carnitine [mitochondria] + L-palmitoylcarnitine [cytosol] -> L-carnitine [cytosol] + L-palmitoylcarnitine [mitochondria]
   Genes: SLC25A20 or SLC25A29 or SLC22A4

67. HMR 2644
   heptadecanoylcarnitine [mitochondria] + L-carnitine [cytosol] -> heptadecanoylcarnitine [cytosol] + L-carnitine [mitochondria]
   Genes: SLC25A20 or SLC25A29 or SLC22A4

68. (reversible)
   heptadecanoylcarnitine [cytosol] + L-carnitine [mitochondria] -> heptadecanoylcarnitine [mitochondria] + L-carnitine [cytosol]
   Genes: SLC25A20 or SLC25A29 or SLC22A4

69. (arm)
   CoA + heptadecanoylcarnitine -> pmet_HMR_2646  (mitochondria)
   Genes: CRAT or CPT2

70. (No1)
   7.215e-06 prot_P43155 [extracellular] + pmet_HMR_2646 [mitochondria] -> heptadecanoyl-CoA [mitochondria] + L-carnitine [mitochondria]
   Genes: CRAT

71. (reversible) (arm)
   heptadecanoyl-CoA + L-carnitine -> pmet_HMR_2646_REV  (mitochondria)
   Genes: CRAT or CPT2

72. (reversible) (No1)
   7.215e-06 prot_P43155 [extracellular] + pmet_HMR_2646_REV [mitochondria] -> CoA [mitochondria] + heptadecanoylcarnitine [mitochondria]
   Genes: CRAT

73. (reversible) (No2)
   0.0057438 prot_P23786 [extracellular] + pmet_HMR_2646_REV [mitochondria] -> CoA [mitochondria] + heptadecanoylcarnitine [mitochondria]
   Genes: CPT2

74. (reversible)
   L-carnitine [mitochondria] + palmitoleoyl-carnitine [cytosol] -> L-carnitine [cytosol] + palmitoleoyl-carnitine [mitochondria]
   Genes: SLC25A20 or SLC25A29 or SLC22A4

75. HMR 2649
   heptadecenoylcarnitine(7) [mitochondria] + L-carnitine [cytosol] -> heptadecenoylcarnitine(7) [cytosol] + L-carnitine [mitochondria]
   Genes: SLC25A20 or SLC25A29 or SLC22A4

76. (reversible)
   heptadecenoylcarnitine(7) [cytosol] + L-carnitine [mitochondria] -> heptadecenoylcarnitine(7) [mitochondria] + L-carnitine [cytosol]
   Genes: SLC25A20 or SLC25A29 or SLC22A4

77. (reversible) (arm)
   CoA + heptadecenoylcarnitine(7) -> pmet_HMR_2650_REV  (mitochondria)
   Genes: CRAT or CPT2

78. (reversible) (No1)
   7.215e-06 prot_P43155 [extracellular] + pmet_HMR_2650_REV [mitochondria] -> (10Z)-heptadecenoyl-CoA [mitochondria] + L-carnitine [mitochondria]
   Genes: CRAT

79. (arm)
   (10Z)-heptadecenoyl-CoA + L-carnitine -> pmet_HMR_2650  (mitochondria)
   Genes: CRAT or CPT2

80. (No1)
   7.215e-06 prot_P43155 [extracellular] + pmet_HMR_2650 [mitochondria] -> CoA [mitochondria] + heptadecenoylcarnitine(7) [mitochondria]
   Genes: CRAT

81. (No2)
   0.0057438 prot_P23786 [extracellular] + pmet_HMR_2650 [mitochondria] -> CoA [mitochondria] + heptadecenoylcarnitine(7) [mitochondria]
   Genes: CPT2

82. (reversible)
   heptadecenoylcarnitine(8) [cytosol] + L-carnitine [mitochondria] -> heptadecenoylcarnitine(8) [mitochondria] + L-carnitine [cytosol]
   Genes: SLC25A20 or SLC25A29 or SLC22A4

83. HMR 2652
   heptadecenoylcarnitine(8) [mitochondria] + L-carnitine [cytosol] -> heptadecenoylcarnitine(8) [cytosol] + L-carnitine [mitochondria]
   Genes: SLC25A20 or SLC25A29 or SLC22A4

84. (reversible)
   L-carnitine [mitochondria] + stearoylcarnitine [cytosol] -> L-carnitine [cytosol] + stearoylcarnitine [mitochondria]
   Genes: SLC25A20 or SLC25A29 or SLC22A4

85. HMR_2655
   L-carnitine [cytosol] + stearoylcarnitine [mitochondria] -> L-carnitine [mitochondria] + stearoylcarnitine [cytosol]
   Genes: SLC25A20 or SLC25A29 or SLC22A4

86. (reversible)
   L-carnitine [mitochondria] + octadecenoylcarnitine(5) [cytosol] -> L-carnitine [cytosol] + octadecenoylcarnitine(5) [mitochondria]
   Genes: SLC25A20 or SLC25A29 or SLC22A4

87. HMR_2658
   L-carnitine [cytosol] + octadecenoylcarnitine(5) [mitochondria] -> L-carnitine [mitochondria] + octadecenoylcarnitine(5) [cytosol]
   Genes: SLC25A20 or SLC25A29 or SLC22A4

88. (reversible)
   L-carnitine [mitochondria] + octadecenoylcarnitine(7) [cytosol] -> L-carnitine [cytosol] + octadecenoylcarnitine(7) [mitochondria]
   Genes: SLC25A20 or SLC25A29 or SLC22A4

89. HMR 2661
   L-carnitine [cytosol] + octadecenoylcarnitine(7) [mitochondria] -> L-carnitine [mitochondria] + octadecenoylcarnitine(7) [cytosol]
   Genes: SLC25A20 or SLC25A29 or SLC22A4

90. (reversible)
   L-carnitine [mitochondria] + L-oleoylcarnitine [cytosol] -> L-carnitine [cytosol] + L-oleoylcarnitine [mitochondria]
   Genes: SLC25A20 or SLC25A29 or SLC22A4

91. HMR_2664
   L-carnitine [cytosol] + L-oleoylcarnitine [mitochondria] -> L-carnitine [mitochondria] + L-oleoylcarnitine [cytosol]
   Genes: SLC25A20 or SLC25A29 or SLC22A4

92. (reversible)
   L-carnitine [mitochondria] + octadecenoylcarnitine(11) [cytosol] -> L-carnitine [cytosol] + octadecenoylcarnitine(11) [mitochondria]
   Genes: SLC25A20 or SLC25A29 or SLC22A4

93. HMR 2670
   L-carnitine [cytosol] + octadecenoylcarnitine(11) [mitochondria] -> L-carnitine [mitochondria] + octadecenoylcarnitine(11) [cytosol]
   Genes: SLC25A20 or SLC25A29 or SLC22A4

94. (reversible)
   L-carnitine [mitochondria] + nonadecanoylcarnitine [cytosol] -> L-carnitine [cytosol] + nonadecanoylcarnitine [mitochondria]
   Genes: SLC25A20 or SLC25A29 or SLC22A4

95. HMR 2676
   L-carnitine [cytosol] + nonadecanoylcarnitine [mitochondria] -> L-carnitine [mitochondria] + nonadecanoylcarnitine [cytosol]
   Genes: SLC25A20 or SLC25A29 or SLC22A4

96. (reversible)
   eicosanoylcarnitine [cytosol] + L-carnitine [mitochondria] -> eicosanoylcarnitine [mitochondria] + L-carnitine [cytosol]
   Genes: SLC25A20 or SLC25A29 or SLC22A4

97. HMR 2679
   eicosanoylcarnitine [mitochondria] + L-carnitine [cytosol] -> eicosanoylcarnitine [cytosol] + L-carnitine [mitochondria]
   Genes: SLC25A20 or SLC25A29 or SLC22A4

98. (reversible)
   eicosenoylcarnitine(7) [cytosol] + L-carnitine [mitochondria] -> eicosenoylcarnitine(7) [mitochondria] + L-carnitine [cytosol]
   Genes: SLC25A20 or SLC25A29 or SLC22A4

99. HMR 2682
   eicosenoylcarnitine(7) [mitochondria] + L-carnitine [cytosol] -> eicosenoylcarnitine(7) [cytosol] + L-carnitine [mitochondria]
   Genes: SLC25A20 or SLC25A29 or SLC22A4

100. (reversible)
   eicosenoylcarnitine(9) [cytosol] + L-carnitine [mitochondria] -> eicosenoylcarnitine(9) [mitochondria] + L-carnitine [cytosol]
   Genes: SLC25A20 or SLC25A29 or SLC22A4

101. HMR 2685
   eicosenoylcarnitine(9) [mitochondria] + L-carnitine [cytosol] -> eicosenoylcarnitine(9) [cytosol] + L-carnitine [mitochondria]
   Genes: SLC25A20 or SLC25A29 or SLC22A4

102. (reversible)
   eicosenoylcarnitine(11) [cytosol] + L-carnitine [mitochondria] -> eicosenoylcarnitine(11) [mitochondria] + L-carnitine [cytosol]
   Genes: SLC25A20 or SLC25A29 or SLC22A4

103. HMR 2688
   eicosenoylcarnitine(11) [mitochondria] + L-carnitine [cytosol] -> eicosenoylcarnitine(11) [cytosol] + L-carnitine [mitochondria]
   Genes: SLC25A20 or SLC25A29 or SLC22A4

104. (reversible)
   heneicosanoylcarnitine [cytosol] + L-carnitine [mitochondria] -> heneicosanoylcarnitine [mitochondria] + L-carnitine [cytosol]
   Genes: SLC25A20 or SLC25A29 or SLC22A4

105. HMR 2700
   heneicosanoylcarnitine [mitochondria] + L-carnitine [cytosol] -> heneicosanoylcarnitine [cytosol] + L-carnitine [mitochondria]
   Genes: SLC25A20 or SLC25A29 or SLC22A4

106. (reversible)
   docosanoylcarnitine [cytosol] + L-carnitine [mitochondria] -> docosanoylcarnitine [mitochondria] + L-carnitine [cytosol]
   Genes: SLC25A20 or SLC25A29 or SLC22A4

107. HMR 2703
   docosanoylcarnitine [mitochondria] + L-carnitine [cytosol] -> docosanoylcarnitine [cytosol] + L-carnitine [mitochondria]
   Genes: SLC25A20 or SLC25A29 or SLC22A4

108. (reversible)
   docosenoylcarnitine [cytosol] + L-carnitine [mitochondria] -> docosenoylcarnitine [mitochondria] + L-carnitine [cytosol]
   Genes: SLC25A20 or SLC25A29 or SLC22A4

109. HMR 2706
   docosenoylcarnitine [mitochondria] + L-carnitine [cytosol] -> docosenoylcarnitine [cytosol] + L-carnitine [mitochondria]
   Genes: SLC25A20 or SLC25A29 or SLC22A4

110. (reversible)
   docosenoylcarnitine(11) [cytosol] + L-carnitine [mitochondria] -> docosenoylcarnitine(11) [mitochondria] + L-carnitine [cytosol]
   Genes: SLC25A20 or SLC25A29 or SLC22A4

111. HMR 2709
   docosenoylcarnitine(11) [mitochondria] + L-carnitine [cytosol] -> docosenoylcarnitine(11) [cytosol] + L-carnitine [mitochondria]
   Genes: SLC25A20 or SLC25A29 or SLC22A4

112. (reversible)
   L-carnitine [mitochondria] + octadecatrienoylcarnitine [cytosol] -> L-carnitine [cytosol] + octadecatrienoylcarnitine [mitochondria]
   Genes: SLC25A20 or SLC25A29 or SLC22A4

113. HMR 2712
   L-carnitine [cytosol] + octadecatrienoylcarnitine [mitochondria] -> L-carnitine [mitochondria] + octadecatrienoylcarnitine [cytosol]
   Genes: SLC25A20 or SLC25A29 or SLC22A4

114. (reversible)
   docosahexaenoylcarnitine [cytosol] + L-carnitine [mitochondria] -> docosahexaenoylcarnitine [mitochondria] + L-carnitine [cytosol]
   Genes: SLC25A20 or SLC25A29 or SLC22A4

115. HMR 2731
   docosahexaenoylcarnitine [mitochondria] + L-carnitine [cytosol] -> docosahexaenoylcarnitine [cytosol] + L-carnitine [mitochondria]
   Genes: SLC25A20 or SLC25A29 or SLC22A4

116. (reversible)
   L-carnitine [mitochondria] + linoleic-carnitine [cytosol] -> L-carnitine [cytosol] + linoleic-carnitine [mitochondria]
   Genes: SLC25A20 or SLC25A29 or SLC22A4

117. HMR_2744
   L-carnitine [cytosol] + linoleic-carnitine [mitochondria] -> L-carnitine [mitochondria] + linoleic-carnitine [cytosol]
   Genes: SLC25A20 or SLC25A29 or SLC22A4

118. (reversible)
   gamma-linolenoylcarnitine [cytosol] + L-carnitine [mitochondria] -> gamma-linolenoylcarnitine [mitochondria] + L-carnitine [cytosol]
   Genes: SLC25A20 or SLC25A29 or SLC22A4

119. HMR_2748
   gamma-linolenoylcarnitine [mitochondria] + L-carnitine [cytosol] -> gamma-linolenoylcarnitine [cytosol] + L-carnitine [mitochondria]
   Genes: SLC25A20 or SLC25A29 or SLC22A4

120. (reversible)
   eicosatrienoylcarnitine [cytosol] + L-carnitine [mitochondria] -> eicosatrienoylcarnitine [mitochondria] + L-carnitine [cytosol]
   Genes: SLC25A20 or SLC25A29 or SLC22A4

121. HMR 2753
   eicosatrienoylcarnitine [mitochondria] + L-carnitine [cytosol] -> eicosatrienoylcarnitine [cytosol] + L-carnitine [mitochondria]
   Genes: SLC25A20 or SLC25A29 or SLC22A4

122. (reversible)
   arachidonyl-carnitine [cytosol] + L-carnitine [mitochondria] -> arachidonyl-carnitine [mitochondria] + L-carnitine [cytosol]
   Genes: SLC25A20 or SLC25A29 or SLC22A4

123. HMR 2757
   arachidonyl-carnitine [mitochondria] + L-carnitine [cytosol] -> arachidonyl-carnitine [cytosol] + L-carnitine [mitochondria]
   Genes: SLC25A20 or SLC25A29 or SLC22A4

124. (reversible)
   L-carnitine [mitochondria] + ocosatetraenoylcarnitine [cytosol] -> L-carnitine [cytosol] + ocosatetraenoylcarnitine [mitochondria]
   Genes: SLC25A20 or SLC25A29 or SLC22A4

125. HMR 2760
   L-carnitine [cytosol] + ocosatetraenoylcarnitine [mitochondria] -> L-carnitine [mitochondria] + ocosatetraenoylcarnitine [cytosol]
   Genes: SLC25A20 or SLC25A29 or SLC22A4

126. (reversible)
   eicosadienoylcarnitine [cytosol] + L-carnitine [mitochondria] -> eicosadienoylcarnitine [mitochondria] + L-carnitine [cytosol]
   Genes: SLC25A20 or SLC25A29 or SLC22A4

127. HMR 2769
   eicosadienoylcarnitine [mitochondria] + L-carnitine [cytosol] -> eicosadienoylcarnitine [cytosol] + L-carnitine [mitochondria]
   Genes: SLC25A20 or SLC25A29 or SLC22A4

128. (arm)
   (9E)-tetradecenoyl-CoA + L-carnitine -> pmet_HMR_2613  (mitochondria)
   Genes: CRAT or CPT2

129. (No1)
   7.215e-06 prot_P43155 [extracellular] + pmet_HMR_2613 [mitochondria] -> CoA [mitochondria] + tetradecenoylcarnitine(5) [mitochondria]
   Genes: CRAT

130. (reversible) (arm)
   CoA + tetradecenoylcarnitine(5) -> pmet_HMR_2613_REV  (mitochondria)
   Genes: CRAT or CPT2

131. (reversible) (No1)
   7.215e-06 prot_P43155 [extracellular] + pmet_HMR_2613_REV [mitochondria] -> (9E)-tetradecenoyl-CoA [mitochondria] + L-carnitine [mitochondria]
   Genes: CRAT

132. (arm)
   (7Z)-tetradecenoyl-CoA + L-carnitine -> pmet_HMR_2618  (mitochondria)
   Genes: CRAT or CPT2

133. (No1)
   7.215e-06 prot_P43155 [extracellular] + pmet_HMR_2618 [mitochondria] -> CoA [mitochondria] + tetradecenoylcarnitine(7) [mitochondria]
   Genes: CRAT

134. (reversible) (arm)
   CoA + tetradecenoylcarnitine(7) -> pmet_HMR_2618_REV  (mitochondria)
   Genes: CRAT or CPT2

135. (reversible) (No1)
   7.215e-06 prot_P43155 [extracellular] + pmet_HMR_2618_REV [mitochondria] -> (7Z)-tetradecenoyl-CoA [mitochondria] + L-carnitine [mitochondria]
   Genes: CRAT

136. (arm)
   5-tetradecenoyl-CoA + L-carnitine -> pmet_HMR_2622  (mitochondria)
   Genes: CRAT or CPT2

137. (No1)
   7.215e-06 prot_P43155 [extracellular] + pmet_HMR_2622 [mitochondria] -> CoA [mitochondria] + tetradecenoylcarnitine(9) [mitochondria]
   Genes: CRAT

138. (reversible) (arm)
   CoA + tetradecenoylcarnitine(9) -> pmet_HMR_2622_REV  (mitochondria)
   Genes: CRAT or CPT2

139. (reversible) (No1)
   7.215e-06 prot_P43155 [extracellular] + pmet_HMR_2622_REV [mitochondria] -> 5-tetradecenoyl-CoA [mitochondria] + L-carnitine [mitochondria]
   Genes: CRAT

140. (arm)
   9-heptadecenoyl-CoA + L-carnitine -> pmet_HMR_2653  (mitochondria)
   Genes: CRAT or CPT2

141. (No1)
   7.215e-06 prot_P43155 [extracellular] + pmet_HMR_2653 [mitochondria] -> CoA [mitochondria] + heptadecenoylcarnitine(8) [mitochondria]
   Genes: CRAT

142. (reversible) (arm)
   CoA + heptadecenoylcarnitine(8) -> pmet_HMR_2653_REV  (mitochondria)
   Genes: CRAT or CPT2

143. (reversible) (No1)
   7.215e-06 prot_P43155 [extracellular] + pmet_HMR_2653_REV [mitochondria] -> 9-heptadecenoyl-CoA [mitochondria] + L-carnitine [mitochondria]
   Genes: CRAT

144. (arm)
   (13Z)-octadecenoyl-CoA + L-carnitine -> pmet_HMR_2659  (mitochondria)
   Genes: CRAT or CPT2

145. (No1)
   7.215e-06 prot_P43155 [extracellular] + pmet_HMR_2659 [mitochondria] -> CoA [mitochondria] + octadecenoylcarnitine(5) [mitochondria]
   Genes: CRAT

146. (reversible) (arm)
   CoA + octadecenoylcarnitine(5) -> pmet_HMR_2659_REV  (mitochondria)
   Genes: CRAT or CPT2

147. (reversible) (No1)
   7.215e-06 prot_P43155 [extracellular] + pmet_HMR_2659_REV [mitochondria] -> (13Z)-octadecenoyl-CoA [mitochondria] + L-carnitine [mitochondria]
   Genes: CRAT

148. (arm)
   (9E)-octadecenoyl-CoA + L-carnitine -> pmet_HMR_2668  (mitochondria)
   Genes: CRAT or CPT2

149. (No1)
   7.215e-06 prot_P43155 [extracellular] + pmet_HMR_2668 [mitochondria] -> (9E)-octadecenoylcarnitine [mitochondria] + CoA [mitochondria]
   Genes: CRAT

150. (reversible) (arm)
   (9E)-octadecenoylcarnitine + CoA -> pmet_HMR_2668_REV  (mitochondria)
   Genes: CRAT or CPT2

151. (reversible) (No1)
   7.215e-06 prot_P43155 [extracellular] + pmet_HMR_2668_REV [mitochondria] -> (9E)-octadecenoyl-CoA [mitochondria] + L-carnitine [mitochondria]
   Genes: CRAT

152. (arm)
   (7Z)-octadecenoyl-CoA + L-carnitine -> pmet_HMR_2671  (mitochondria)
   Genes: CRAT or CPT2

153. (No1)
   7.215e-06 prot_P43155 [extracellular] + pmet_HMR_2671 [mitochondria] -> CoA [mitochondria] + octadecenoylcarnitine(11) [mitochondria]
   Genes: CRAT

154. (reversible) (arm)
   CoA + octadecenoylcarnitine(11) -> pmet_HMR_2671_REV  (mitochondria)
   Genes: CRAT or CPT2

155. (reversible) (No1)
   7.215e-06 prot_P43155 [extracellular] + pmet_HMR_2671_REV [mitochondria] -> (7Z)-octadecenoyl-CoA [mitochondria] + L-carnitine [mitochondria]
   Genes: CRAT

156. (arm)
   (6Z,9Z)-octadecadienoyl-CoA + L-carnitine -> pmet_HMR_2674  (mitochondria)
   Genes: CRAT or CPT2

157. (No1)
   7.215e-06 prot_P43155 [extracellular] + pmet_HMR_2674 [mitochondria] -> (6Z,9Z)-octadecadienoylcarnitine [mitochondria] + CoA [mitochondria]
   Genes: CRAT

158. (reversible) (arm)
   (6Z,9Z)-octadecadienoylcarnitine + CoA -> pmet_HMR_2674_REV  (mitochondria)
   Genes: CRAT or CPT2

159. (reversible) (No1)
   7.215e-06 prot_P43155 [extracellular] + pmet_HMR_2674_REV [mitochondria] -> (6Z,9Z)-octadecadienoyl-CoA [mitochondria] + L-carnitine [mitochondria]
   Genes: CRAT

160. (arm)
   (13Z)-eicosenoyl-CoA + L-carnitine -> pmet_HMR_2683  (mitochondria)
   Genes: CRAT or CPT2

161. (No1)
   7.215e-06 prot_P43155 [extracellular] + pmet_HMR_2683 [mitochondria] -> CoA [mitochondria] + eicosenoylcarnitine(7) [mitochondria]
   Genes: CRAT

162. (reversible) (arm)
   CoA + eicosenoylcarnitine(7) -> pmet_HMR_2683_REV  (mitochondria)
   Genes: CRAT or CPT2

163. (reversible) (No1)
   7.215e-06 prot_P43155 [extracellular] + pmet_HMR_2683_REV [mitochondria] -> (13Z)-eicosenoyl-CoA [mitochondria] + L-carnitine [mitochondria]
   Genes: CRAT

164. (arm)
   (11Z)-eicosenoyl-CoA + L-carnitine -> pmet_HMR_2686  (mitochondria)
   Genes: CRAT or CPT2

165. (No1)
   7.215e-06 prot_P43155 [extracellular] + pmet_HMR_2686 [mitochondria] -> CoA [mitochondria] + eicosenoylcarnitine(9) [mitochondria]
   Genes: CRAT

166. (reversible) (arm)
   CoA + eicosenoylcarnitine(9) -> pmet_HMR_2686_REV  (mitochondria)
   Genes: CRAT or CPT2

167. (reversible) (No1)
   7.215e-06 prot_P43155 [extracellular] + pmet_HMR_2686_REV [mitochondria] -> (11Z)-eicosenoyl-CoA [mitochondria] + L-carnitine [mitochondria]
   Genes: CRAT

168. (arm)
   9-eicosenoyl-CoA + L-carnitine -> pmet_HMR_2689  (mitochondria)
   Genes: CRAT or CPT2

169. (No1)
   7.215e-06 prot_P43155 [extracellular] + pmet_HMR_2689 [mitochondria] -> CoA [mitochondria] + eicosenoylcarnitine(11) [mitochondria]
   Genes: CRAT

170. (reversible) (arm)
   CoA + eicosenoylcarnitine(11) -> pmet_HMR_2689_REV  (mitochondria)
   Genes: CRAT or CPT2

171. (reversible) (No1)
   7.215e-06 prot_P43155 [extracellular] + pmet_HMR_2689_REV [mitochondria] -> 9-eicosenoyl-CoA [mitochondria] + L-carnitine [mitochondria]
   Genes: CRAT

172. (arm)
   (8Z,11Z)-eicosadienoyl-CoA + L-carnitine -> pmet_HMR_2692  (mitochondria)
   Genes: CRAT or CPT2

173. (No1)
   7.215e-06 prot_P43155 [extracellular] + pmet_HMR_2692 [mitochondria] -> (8Z,11Z)-eicosadienoylcarnitine [mitochondria] + CoA [mitochondria]
   Genes: CRAT

174. (reversible) (arm)
   (8Z,11Z)-eicosadienoylcarnitine + CoA -> pmet_HMR_2692_REV  (mitochondria)
   Genes: CRAT or CPT2

175. (reversible) (No1)
   7.215e-06 prot_P43155 [extracellular] + pmet_HMR_2692_REV [mitochondria] -> (8Z,11Z)-eicosadienoyl-CoA [mitochondria] + L-carnitine [mitochondria]
   Genes: CRAT

176. (arm)
   (5Z,8Z,11Z)-eicosatrienoyl-CoA + L-carnitine -> pmet_HMR_2697  (mitochondria)
   Genes: CRAT or CPT2

177. (No1)
   7.215e-06 prot_P43155 [extracellular] + pmet_HMR_2697 [mitochondria] -> (5Z,8Z,11Z)-eicosatrienoylcarnitine [mitochondria] + CoA [mitochondria]
   Genes: CRAT

178. (reversible) (arm)
   (5Z,8Z,11Z)-eicosatrienoylcarnitine + CoA -> pmet_HMR_2697_REV  (mitochondria)
   Genes: CRAT or CPT2

179. (reversible) (No1)
   7.215e-06 prot_P43155 [extracellular] + pmet_HMR_2697_REV [mitochondria] -> (5Z,8Z,11Z)-eicosatrienoyl-CoA [mitochondria] + L-carnitine [mitochondria]
   Genes: CRAT

180. (arm)
   (13Z)-docosenoyl-CoA + L-carnitine -> pmet_HMR_2707  (mitochondria)
   Genes: CRAT or CPT2

181. (No1)
   7.215e-06 prot_P43155 [extracellular] + pmet_HMR_2707 [mitochondria] -> CoA [mitochondria] + docosenoylcarnitine [mitochondria]
   Genes: CRAT

182. (reversible) (arm)
   CoA + docosenoylcarnitine -> pmet_HMR_2707_REV  (mitochondria)
   Genes: CRAT or CPT2

183. (reversible) (No1)
   7.215e-06 prot_P43155 [extracellular] + pmet_HMR_2707_REV [mitochondria] -> (13Z)-docosenoyl-CoA [mitochondria] + L-carnitine [mitochondria]
   Genes: CRAT

184. (arm)
   (11Z)-docosenoyl-CoA + L-carnitine -> pmet_HMR_2710  (mitochondria)
   Genes: CRAT or CPT2

185. (No1)
   7.215e-06 prot_P43155 [extracellular] + pmet_HMR_2710 [mitochondria] -> CoA [mitochondria] + docosenoylcarnitine(11) [mitochondria]
   Genes: CRAT

186. (reversible) (arm)
   CoA + docosenoylcarnitine(11) -> pmet_HMR_2710_REV  (mitochondria)
   Genes: CRAT or CPT2

187. (reversible) (No1)
   7.215e-06 prot_P43155 [extracellular] + pmet_HMR_2710_REV [mitochondria] -> (11Z)-docosenoyl-CoA [mitochondria] + L-carnitine [mitochondria]
   Genes: CRAT

188. (arm)
   (6Z,9Z,12Z,15Z)-octadecatetraenoyl-CoA + L-carnitine -> pmet_HMR_2716  (mitochondria)
   Genes: CRAT or CPT2

189. (No1)
   7.215e-06 prot_P43155 [extracellular] + pmet_HMR_2716 [mitochondria] -> (6Z,9Z,12Z,15Z)-octadecatetraenoylcarnitine [mitochondria] + CoA [mitochondria]
   Genes: CRAT

190. (reversible) (arm)
   (6Z,9Z,12Z,15Z)-octadecatetraenoylcarnitine + CoA -> pmet_HMR_2716_REV  (mitochondria)
   Genes: CRAT or CPT2

191. (reversible) (No1)
   7.215e-06 prot_P43155 [extracellular] + pmet_HMR_2716_REV [mitochondria] -> (6Z,9Z,12Z,15Z)-octadecatetraenoyl-CoA [mitochondria] + L-carnitine [mitochondria]
   Genes: CRAT

192. (arm)
   (8Z,11Z,14Z,17Z)-eicosatetraenoyl-CoA + L-carnitine -> pmet_HMR_2719  (mitochondria)
   Genes: CRAT or CPT2

193. (No1)
   7.215e-06 prot_P43155 [extracellular] + pmet_HMR_2719 [mitochondria] -> (8Z,11Z,14Z,17Z)-eicosatetraenoylcarnitine [mitochondria] + CoA [mitochondria]
   Genes: CRAT

194. (reversible) (arm)
   (8Z,11Z,14Z,17Z)-eicosatetraenoylcarnitine + CoA -> pmet_HMR_2719_REV  (mitochondria)
   Genes: CRAT or CPT2

195. (reversible) (No1)
   7.215e-06 prot_P43155 [extracellular] + pmet_HMR_2719_REV [mitochondria] -> (8Z,11Z,14Z,17Z)-eicosatetraenoyl-CoA [mitochondria] + L-carnitine [mitochondria]
   Genes: CRAT

196. (arm)
   (5Z,8Z,11Z,14Z,17Z)-eicosapentaenoyl-CoA + L-carnitine -> pmet_HMR_2724  (mitochondria)
   Genes: CRAT or CPT2

197. (No1)
   7.215e-06 prot_P43155 [extracellular] + pmet_HMR_2724 [mitochondria] -> (5Z,8Z,11Z,14Z,17Z)-eicosapentaenoylcarnitine [mitochondria] + CoA [mitochondria]
   Genes: CRAT

198. (reversible) (arm)
   (5Z,8Z,11Z,14Z,17Z)-eicosapentaenoylcarnitine + CoA -> pmet_HMR_2724_REV  (mitochondria)
   Genes: CRAT or CPT2

199. (reversible) (No1)
   7.215e-06 prot_P43155 [extracellular] + pmet_HMR_2724_REV [mitochondria] -> (5Z,8Z,11Z,14Z,17Z)-eicosapentaenoyl-CoA [mitochondria] + L-carnitine [mitochondria]
   Genes: CRAT

200. (arm)
   (7Z,10Z,13Z,16Z,19Z)-docosapentaenoyl-CoA + L-carnitine -> pmet_HMR_2729  (mitochondria)
   Genes: CRAT or CPT2

201. (No1)
   7.215e-06 prot_P43155 [extracellular] + pmet_HMR_2729 [mitochondria] -> (7Z,10Z,13Z,16Z,19Z)-docosapentaenoylcarnitine [mitochondria] + CoA [mitochondria]
   Genes: CRAT

202. (reversible) (arm)
   (7Z,10Z,13Z,16Z,19Z)-docosapentaenoylcarnitine + CoA -> pmet_HMR_2729_REV  (mitochondria)
   Genes: CRAT or CPT2

203. (reversible) (No1)
   7.215e-06 prot_P43155 [extracellular] + pmet_HMR_2729_REV [mitochondria] -> (7Z,10Z,13Z,16Z,19Z)-docosapentaenoyl-CoA [mitochondria] + L-carnitine [mitochondria]
   Genes: CRAT

204. (arm)
   (4Z,7Z,10Z,13Z,16Z,19Z)-docosahexaenoyl-CoA + L-carnitine -> pmet_HMR_2732  (mitochondria)
   Genes: CRAT or CPT2

205. (No1)
   7.215e-06 prot_P43155 [extracellular] + pmet_HMR_2732 [mitochondria] -> CoA [mitochondria] + docosahexaenoylcarnitine [mitochondria]
   Genes: CRAT

Subsystem: Carnitine shuttle (mitochondrial)